One subsystem of AGORA2 Streptococcus mutans B, a genome-scale metabolic model of Streptococcus mutans B, version 2.01: 22 reactions and 16 genes.

- 2 ATP + L-glutamine + H2O + Bicarbonate → 2 ADP + Carbamoyl phosphate + L-glutamate + 2 H+ + phosphate in the cytosol. Carbamoyl-Phosphate Synthase (Glutamine-Hydrolysing) (EC 6.3.5.5), encoded by 857110.3.777_4.peg or 857110.3.778_1.peg.
- L-aspartate + Carbamoyl phosphate → N-Carbamoyl-L-aspartate + H+ + phosphate in the cytosol. aspartate carbamoyltransferase (EC 2.1.3.2), encoded by 857110.3.776_5.peg.
- (S)-dihydroorotate + H2O ⇌ N-Carbamoyl-L-aspartate + H+ in the cytosol. Dihydroorotase (EC 3.5.2.3), encoded by 857110.3.146_6.peg.
- ATP + L-glutamine + H2O + UTP → ADP + CTP + L-glutamate + 2 H+ + phosphate in the cytosol. CTP Synthase (Glutamine) (EC 6.3.4.2), encoded by 857110.3.344_19.peg.
- (S)-dihydroorotate + Fumarate → Orotate + Succinate in the cytosol. Fumarate dependent DHORD (EC 1.3.98.1), encoded by 857110.3.1646_9.peg.
- Orotate + 5-Phospho-alpha-D-ribose 1-diphosphate → Orotidine 5-phosphate + Diphosphate in the cytosol. Orotidine-5-phosphate pyrophosphate phosphoribosyltransferase (EC 2.4.2.10), encoded by 857110.3.901_13.peg.
- H+ + Orotidine 5-phosphate → CO2 + UMP in the cytosol. Orotidine-5-Phosphate Decarboxylase (EC 4.1.1.23), encoded by 857110.3.902_14.peg.
- ATP + Uridine → ADP + H+ + UMP in the cytosol. Uridine Kinase (ATP:Uridine) (EC 2.7.1.213, 2.7.1.48), encoded by SMU95_RS08535 or WP_002262709.1.
- Cytidine + dCTP → CMP + dCDP + H+ in the cytosol. cytidine kinase (dCTP:Cytidine) (EC 2.7.1.48), encoded by SMU95_RS08535.
- Cytidine + dUTP → CMP + dUDP + H+ in the cytosol. cytidine kinase (dUTP:Cytidine) (EC 2.7.1.48), encoded by SMU95_RS08535.
- Cytidine + dATP → CMP + dADP + H+ in the cytosol. cytidine kinase (dATP:Cytidine) (EC 2.7.1.48), encoded by SMU95_RS08535.
- Cytidine + dGTP → CMP + dGDP + H+ in the cytosol. cytidine kinase (dGTP:Cytidine) (EC 2.7.1.48), encoded by SMU95_RS08535.
- Cytidine + dTTP → CMP + dTDP + H+ in the cytosol. cytidine kinase (dTTP:Cytidine) (EC 2.7.1.48), encoded by SMU95_RS08535.
- GTP + Uridine → GDP + H+ + UMP in the cytosol. uridine kinase (GTP:Uridine) (EC 2.7.1.48), encoded by SMU95_RS08535 or WP_002262709.1.
- ITP(3-) + Uridine → H+ + IDP(3-) + UMP in the cytosol. uridine kinase (ITP:Uridine) (EC 2.7.1.48), encoded by SMU95_RS08535 or WP_002262709.1.
- Uridine + UTP → H+ + UDP + UMP in the cytosol. uridine kinase (UTP:Uridine) (EC 2.7.1.48), encoded by SMU95_RS08535.
- dCTP + Uridine → dCDP + H+ + UMP in the cytosol. uridine kinase (dCTP:Uridine) (EC 2.7.1.48), encoded by SMU95_RS08535.
- dUTP + Uridine → dUDP + H+ + UMP in the cytosol. uridine kinase (dUTP:Uridine) (EC 2.7.1.48), encoded by SMU95_RS08535.
- dATP + Uridine → dADP + H+ + UMP in the cytosol. uridine kinase (dATP:Uridine) (EC 2.7.1.48), encoded by SMU95_RS08535.
- dGTP + Uridine → dGDP + H+ + UMP in the cytosol. uridine kinase (dGTP:Uridine) (EC 2.7.1.48), encoded by SMU95_RS08535.
- dTTP + Uridine → dTDP + H+ + UMP in the cytosol. uridine kinase (dTTP:Uridine) (EC 2.7.1.48), encoded by SMU95_RS08535.
- alpha-D-Ribose 5-phosphate + uracil ⇌ H2O + Pseudouridine 5-phosphate in the cytosol. yUMP synthetase (EC 4.2.1.70), encoded by (SMU95_RS07750 and SMU95_RS02480) or (unknown gene and (SMU95_RS04565 or I6L88_RS01220 [WP_002265736.1]) and SMU95_RS01175 and SMU95_RS05525 and unknown genes.

Genes: 857110.3.776_5.peg, 857110.3.777_4.peg, 857110.3.778_1.peg, 857110.3.344_19.peg, 857110.3.1646_9.peg, 857110.3.146_6.peg, 857110.3.902_14.peg, 857110.3.901_13.peg, SMU95_RS08535, WP_002262709.1, SMU95_RS07750, SMU95_RS02480, SMU95_RS04565, I6L88_RS01220, SMU95_RS01175, SMU95_RS05525

Subsystem: Pyrimidine synthesis